Nitrogen metabolism in Lysinibacillus sphaericus LMG 22257
Subsystem of EMBL GEMs Lysinibacillus sphaericus LMG 22257, a genome-scale metabolic model of Lysinibacillus sphaericus LMG 22257. It holds 7 reactions and 2 genes.
The model file names no subsystems; reactions are grouped by the subsystem or pathway that their identifiers have in BiGG, VMH, KEGG or MetaCyc, so a group may be only a fragment of its pathway.

1. Allantoinase (ALLTN), EC 3.5.2.5
   Allantoin + H2O -> Allantoate + H+  (cytosol)
   Genes: WP_082294996.1

2. Nitrate reductase (Ubiquinol-8) (NO3R1bpp)
   Ubiquinol-8 [cytosol] + Nitrate [periplasm] -> Ubiquinone-8 [cytosol] + H2O [periplasm] + Nitrite [periplasm]

3. Nitrite Reductase (Ubiquinole-8, periplasm) (NTRIR3pp)
   3 Ubiquinol-8 [cytosol] + 2 H+ [periplasm] + Nitrite [periplasm] -> 3 Ubiquinone-8 [cytosol] + 2 H2O [periplasm] + Ammonium [periplasm]

4. Nitrite Reductase (Menaquinole-8, periplasm) (NTRIR4pp)
   3 Menaquinol 8 [cytosol] + 2 H+ [periplasm] + Nitrite [periplasm] -> 3 Menaquinone 8 [cytosol] + 2 H2O [periplasm] + Ammonium [periplasm]

5. Nitric oxide dioxygenase (NODOx), EC 1.14.12.17
   NADH + 2 Nitric oxide + 2 O2 -> H+ + NAD+ + 2 Nitrate  (cytosol)
   Genes: WP_075526737.1

6. Nitric oxide dioxygenase (NODOy), EC 1.14.12.17
   NADPH + 2 Nitric oxide + 2 O2 -> H+ + NADP+ + 2 Nitrate  (cytosol)
   Genes: WP_075526737.1

7. Ureidoglycolate hydrolase (UGLYCH), EC 3.5.3.19
   2 H+ + H2O + (-)-Ureidoglycolate -> CO2 + Glyoxylate + 2 Ammonium  (cytosol)

Genes: WP_082294996.1, WP_075526737.1